One subsystem of filtered-Reactions.tbl (DriesClose/Validation-PaRMMoSaHN), a genome-scale metabolic model of an organism or community that the file does not name: 3 reactions and 1 gene.

reaction | equation | compartment | EC | gene rule | PMID
ATP:lipoate adenylyltransferase | ATP + Lipoate → PPi + Lipoyl-AMP | cytosol | 6.3.1.20, 2.7.7.63 | MAHDIM_00670 | -
rxn07585 | Lipoyl-AMP + Apoprotein → 2 H+ + AMP + Protein N6-(lipoyl)lysine | cytosol | 6.3.1.20, 2.7.7.63 | MAHDIM_00670 | -
ATP:lipoate adenylyltransferase | ATP + (R)-Lipoic acid → PPi + Lipoyl-AMP | cytosol | 6.3.1.20, 2.7.7.63 | MAHDIM_00670 | -

Subsystem: lipoate salvage I